Glycolysis/gluconeogenesis in Cutibacterium acnes HL097PA1
Subsystem of AGORA2 Cutibacterium acnes HL097PA1, a genome-scale metabolic model of Cutibacterium acnes HL097PA1, version 2.01. It holds 34 reactions and 52 genes.

1. 6-phospho-beta-glucosidase (6PHBG), EC 3.2.1.86
   H2O + Salicin 6-phosphate -> 2-(Hydroxymethyl)phenol + D-Glucose 6-phosphate  (cytosol)
   Genes: WP_002515923.1 or WP_002524010.1 or HMPREF9344_RS09000 or HMPREF9344_RS01145

2. alpha-D-Glucose 6-phosphate ketol-isomerase (G6PI), EC 5.3.1.9
   D-Glucose 6-phosphate <-> beta-D-glucose 6-phosphate  (cytosol)
   Genes: HMPREF9344_RS10445 or WP_002516362.1

3. beta-D-Glucose 6-phosphate ketol-isomerase (G6PI3), EC 5.3.1.9
   beta-D-glucose 6-phosphate <-> D-Fructose 6-phosphate  (cytosol)
   Genes: WP_002516362.1 or HMPREF9344_RS10445

4. Phosphofructokinase (PFK), EC 2.7.1.11
   ATP + D-Fructose 6-phosphate -> ADP + D-Fructose 1,6-bisphosphate + H+  (cytosol)
   Genes: 765064.3.284_24.peg or 765064.3.479_22.peg

5. Fructose-Bisphosphate Aldolase (FBA), EC 4.1.2.13
   D-Fructose 1,6-bisphosphate <-> Dihydroxyacetone phosphate + Glyceraldehyde 3-phosphate  (cytosol)
   Genes: 765064.3.27_5.peg or 765064.3.39_4.peg

6. Triose-Phosphate Isomerase (TPI), EC 5.3.1.1
   Dihydroxyacetone phosphate <-> Glyceraldehyde 3-phosphate  (cytosol)
   Genes: 765064.3.1873_45.peg

7. Glyceraldehyde-3-Phosphate Dehydrogenase (GAPD), EC 1.2.1.12, 1.2.1.59
   Glyceraldehyde 3-phosphate + NAD+ + phosphate <-> 3-Phospho-D-glyceroyl phosphate + H+ + NADH  (cytosol)
   Genes: 765064.3.1871_11.peg

8. Diphosphoglyceromutase (DPGM), EC 5.4.2.4
   3-Phospho-D-glyceroyl phosphate <-> 2,3-bisphosphonato-D-glycerate(5-) + H+  (cytosol)
   Genes: WP_002523548.1

9. Phosphoglycerate Kinase (PGK), EC 2.7.2.3
   3-Phospho-D-glycerate + ATP <-> 3-Phospho-D-glyceroyl phosphate + ADP  (cytosol)
   Genes: 765064.3.1872_30.peg

10. Pyrophosphate--fructose 6-phosphate 1-phosphotransferase, beta subunit (EC 2.7.1.90) (PFK(ppi))
   D-Fructose 6-phosphate + Diphosphate -> D-Fructose 1,6-bisphosphate + H+ + phosphate  (cytosol)
   Genes: 765064.3.2150_26.peg

11. Glucose-6-Phosphate Isomerase (PGI), EC 5.3.1.9
   D-Glucose 6-phosphate <-> D-Fructose 6-phosphate  (cytosol)
   Genes: 765064.3.138_27.peg

12. Phosphoglucomutase (PGMT), EC 5.4.2.2, 5.4.2.5, 5.4.2.8
   D-Glucose 1-phosphate <-> D-Glucose 6-phosphate  (cytosol)
   Genes: HMPREF9344_RS01340

13. Salicin 6 phosphate glucohydrolase (6PHBG2), EC 3.2.1.86
   H2O + Salicin 6-phosphate -> 2-(Hydroxymethyl)phenol + beta-D-glucose 6-phosphate  (cytosol)
   Genes: (WP_002524010.1 or HMPREF9344_RS09000 or WP_002515923.1 or HMPREF9344_RS01145) or (WP_002515923.1 or HMPREF9344_RS09000 or WP_002524010.1 or HMPREF9344_RS01145)

14. Arbutin 6-phosphate glucohydrolase (AB6PGH), EC 3.2.1.86
   Arbutin 6-phosphate + H2O -> D-Glucose 6-phosphate + Hydroquinone  (cytosol)
   Genes: WP_002515923.1 or HMPREF9344_RS09000 or WP_002524010.1 or HMPREF9344_RS01145

15. Arbutin 6-phosphate glucohydrolase (AB6PGH2), EC 3.2.1.86
   Arbutin 6-phosphate + H2O -> beta-D-glucose 6-phosphate + Hydroquinone  (cytosol)
   Genes: (HMPREF9344_RS01145 or WP_002524010.1 or HMPREF9344_RS09000 or WP_002515923.1) or (WP_002515923.1 or HMPREF9344_RS09000 or WP_002524010.1 or HMPREF9344_RS01145)

16. alcohol dehydrogenase (ethanol) (ALCD2x), EC 1.1.1.1, 1.1.1.71
   Ethanol + NAD+ <-> Acetaldehyde + H+ + NADH  (cytosol)
   Genes: (HMPREF9344_RS0111705 or HMPREF9344_RS06785 or HMPREF9344_RS10815 or WP_002523864.1 or WP_002523156.1 or HMPREF9344_RS09165) or (WP_002523864.1 or HMPREF9344_RS09165 or WP_002523156.1 or HMPREF9344_RS06785 or HMPREF9344_RS10815 or HMPREF9344_RS0111705)

17. Aldehyde Dehydrogenase (Acetaldehyde, NAD) (ALDD2x), EC 1.2.1.3, 1.2.1.5
   Acetaldehyde + H2O + NAD+ -> Acetate + 2 H+ + NADH  (cytosol)
   Genes: WP_032508256.1

18. Acetyl Coenzyme A Synthetase (ACS), EC 6.2.1.1
   Acetate + ATP + CoA -> Acetyl-CoA + AMP + Diphosphate  (cytosol)
   Genes: HMPREF9344_RS02260 or HMPREF9344_RS02270

19. 6-phospho-beta-glucosidase (BGLA1), EC 3.2.1.86
   6-Phospho-beta-D-glucosyl-(1,4)-D-glucose + H2O -> D-Glucose 6-phosphate + D-glucose  (cytosol)
   Genes: (HMPREF9344_RS01145 or WP_002524010.1 or HMPREF9344_RS09000 or WP_002515923.1) or (HMPREF9344_RS01145 or WP_002515923.1 or WP_002524010.1 or HMPREF9344_RS09000)

20. aldose 1-epimerase (glucose), reversible (GALM1r), EC 5.1.3.3
   beta D-glucose <-> D-glucose  (cytosol)
   Genes: WP_002515534.1 or HMPREF9344_RS01780

21. Hexokinase (D-Glucose:ATP) (HEX1), EC 2.7.1.1, 2.7.1.2
   ATP + D-glucose -> ADP + D-Glucose 6-phosphate + H+  (cytosol)
   Genes: WP_002523724.1

22. Enolase (ENO), EC 4.2.1.11
   D-Glycerate 2-phosphate <-> H2O + Phosphoenolpyruvate  (cytosol)
   Genes: 765064.3.939_3.peg

23. Pyruvate Kinase (PYK), EC 2.7.1.40
   ADP + H+ + Phosphoenolpyruvate -> ATP + Pyruvate  (cytosol)
   Genes: 765064.3.1825_36.peg

24. Pyruvate,phosphate dikinase. (PPDK), EC 2.7.9.1
   ATP + phosphate + Pyruvate -> AMP + H+ + Phosphoenolpyruvate + Diphosphate  (cytosol)
   Genes: WP_002522564.1 or HMPREF9344_RS10755

25. fructose-1-phosphate kinase (FRUK), EC 2.7.1.56
   ATP + D-Fructose 1-phosphate -> ADP + D-Fructose 1,6-bisphosphate + H+  (cytosol)
   Genes: (unknown gene and (HMPREF9344_RS08585 or WP_002550552.1)) or (WP_002522731.1 or HMPREF9344_RS09685 or HMPREF9344_RS10130 or WP_002522655.1)

26. glucose-1-phosphate adenylyltransferase (GLGC), EC 2.7.7.27
   ATP + D-Glucose 1-phosphate + H+ -> ADP alpha-D-glucoside(2-) + Diphosphate  (cytosol)
   Genes: unknown gene and (WP_002515129.1 or HMPREF9344_RS03445)

27. ATPD-glucose 6-phosphotransferase (HEXb), EC 2.7.1.1
   ATP + beta D-glucose -> ADP + beta-D-glucose 6-phosphate + H+  (cytosol)
   Genes: WP_002523724.1

28. Bifurcating L-Lactate Dehydrogenase (LDH_L2)
   L-lactate [cytosol] + NAD+ [cytosol] -> H+ [extracellular space] + NADH [cytosol] + Pyruvate [cytosol]

29. pyruvate dehydrogenase (dihydrolipoamide dehydrogenase) (PDHc), EC 1.8.1.4
   dihydrolipoamide + NAD+ -> H+ + lipoamide + NADH  (cytosol)
   Genes: HMPREF9344_RS04110 or (HMPREF9344_RS05295 or HMPREF9344_RS00735)

30. 3-Phospho-D-erythronate hydro-lyase (PEHL)
   3-Phospho-D-erythronate <-> H2O + Phosphoenol-4-deoxy-3-tetrulosonate  (cytosol)
   Genes: HMPREF9344_RS02300 or WP_002515608.1

31. Phosphofructokinase (PFK_2), EC 2.7.1.11
   ATP + D-Tagatose 6-phosphate -> ADP + H+ + D-Tagatose 1,6-biphosphate  (cytosol)
   Genes: (unknown gene and (WP_002550552.1 or HMPREF9344_RS08585)) or (WP_002522714.1 or WP_032500014.1 or HMPREF9344_RS08855) or WP_002523149.1 or (HMPREF9344_RS09685 or HMPREF9344_RS10130 or WP_002522655.1 or WP_002522731.1)

32. Phosphoglycerate Mutase (PGM), EC 5.4.2.1, 5.4.2.11, 5.4.2.12
   D-Glycerate 2-phosphate <-> 3-Phospho-D-glycerate  (cytosol)
   Genes: 765064.3.755_33.peg

33. D-Glycerate-3-phosphate phosphohydrolase (GLY3PPH)
   3-Phospho-D-glycerate + H2O -> D-glycerate + phosphate  (cytosol)
   Genes: HMPREF9344_RS00005

34. D-Glyceraldehyde:NAD+ Oxidoreductase Ec:1.2.1.3 (r0392)
   D-Glyceraldehyde + H2O + NAD+ <-> D-glycerate + 2 H+ + NADH  (cytosol)
   Genes: WP_032508256.1

Genes: WP_002515923.1, WP_002524010.1, HMPREF9344_RS09000, HMPREF9344_RS01145, HMPREF9344_RS02260, HMPREF9344_RS02270, HMPREF9344_RS0111705, HMPREF9344_RS06785, HMPREF9344_RS10815, WP_002523864.1, WP_002523156.1, HMPREF9344_RS09165, WP_032508256.1, WP_002523548.1, 765064.3.939_3.peg, 765064.3.27_5.peg, 765064.3.39_4.peg, HMPREF9344_RS08585, WP_002550552.1, WP_002522731.1, HMPREF9344_RS09685, HMPREF9344_RS10130, WP_002522655.1, HMPREF9344_RS10445, WP_002516362.1, WP_002515534.1, HMPREF9344_RS01780, 765064.3.1871_11.peg, WP_002515129.1, HMPREF9344_RS03445, HMPREF9344_RS00005, WP_002523724.1, HMPREF9344_RS04110, HMPREF9344_RS05295, HMPREF9344_RS00735, HMPREF9344_RS02300, WP_002515608.1, 765064.3.284_24.peg, 765064.3.479_22.peg, 765064.3.2150_26.peg, WP_002522714.1, WP_032500014.1, HMPREF9344_RS08855, WP_002523149.1, 765064.3.138_27.peg, 765064.3.1872_30.peg, 765064.3.755_33.peg, HMPREF9344_RS01340, WP_002522564.1, HMPREF9344_RS10755, 765064.3.1825_36.peg, 765064.3.1873_45.peg